Methane metabolism in Escherichia coli O104 H4 str 2009EL 2071
Subsystem of AGORA2 Escherichia coli O104 H4 str 2009EL 2071, a genome-scale metabolic model of Escherichia coli O104 H4 str 2009EL 2071, version 2.01. It holds 5 reactions and 6 genes.

reaction | equation | compartment | EC | gene rule | PMID
6P3HXI: 6-phospho-3-hexuloisomerase | D-arabino-6-Phospho-hex-3-ulose ⇌ D-Fructose 6-phosphate | cytosol | 5.3.1.27 | WP_001149592.1 or O3O_RS00990 | -
FALDGAT: alpha,beta-Dihydroxyethyl-TPP:formaldehyde glycolaldehydetransferase | alpha,beta-Dihydroxyethyl-ThDP + formaldehyde ⇌ glycerone + H+ + Thiamine diphosphate | cytosol | - | WP_000006808.1 | -
X5PGAT: D-Xylulose-5-phosphate:formaldehyde glycolaldehydetransferase | formaldehyde + D-xylulose 5-phosphate(2-) ⇌ glycerone + Glyceraldehyde 3-phosphate | cytosol | - | WP_000006808.1 | -
FALDH2: formaldehyde dehydrogenase | hydroxymethylglutathione + NAD+ ⇌ S-formylglutathionate(1-) + H+ + NADH | cytosol | 1.1.1, 1.1.1.284 | O3O_RS20880 or WP_000842102.1 | -
SHMGTyOX: S-(hydroxymethyl)glutathione:NADP+ oxidoreductase | S-(hydroxymethyl)glutathione(1-) + NADP+ ⇌ S-formylglutathionate(1-) + H+ + NADPH | cytosol | 1.1.1.284 | WP_000646142.1 or (WP_000842102.1 or O3O_RS20880) | -

Genes: WP_001149592.1, O3O_RS00990, WP_000006808.1, O3O_RS20880, WP_000842102.1, WP_000646142.1